Aminoacyl-tRNA biosynthesis - Picosynechococcus sp. PCC 7003
KEGG pathway syl00970
Organism: Picosynechococcus sp. PCC 7003 (Prokaryotes > Bacteria > Cyanobacteriota > Picosynechococcus)
Projected from a reference pathway through KEGG orthologs, so not all of it need apply to this organism.
Class: Genetic Information Processing > Translation

[Reactions]
L-Tyrosine => L-Tyrosyl-tRNA(Tyr). ATP + L-Tyrosine + tRNA(Tyr) <=> AMP + Diphosphate + L-Tyrosyl-tRNA(Tyr) (R02918, EC 6.1.1.1). Catalysed by tyrosyl-tRNA synthetase: AWQ21_07825.
L-Alanine => L-Alanyl-tRNA. ATP + L-Alanine + tRNA(Ala) <=> AMP + Diphosphate + L-Alanyl-tRNA (R03038, EC 6.1.1.7). Catalysed by alanyl-tRNA synthetase: AWQ21_08190.
L-Arginine => L-Arginyl-tRNA(Arg). ATP + L-Arginine + tRNA(Arg) <=> AMP + Diphosphate + L-Arginyl-tRNA(Arg) (R03646, EC 6.1.1.19). Catalysed by arginyl-tRNA synthetase: AWQ21_03130.
L-Asparagine => L-Asparaginyl-tRNA(Asn). ATP + L-Asparagine + tRNA(Asn) <=> AMP + Diphosphate + L-Asparaginyl-tRNA(Asn) (R03648, EC 6.1.1.22). Catalysed by asparaginyl-tRNA synthetase: AWQ21_12190.
L-Asparaginyl-tRNA(Asn) => L-Aspartyl-tRNA(Asn). L-Asparaginyl-tRNA(Asn) + L-Glutamate + Orthophosphate + ADP <=> L-Aspartyl-tRNA(Asn) + L-Glutamine + ATP + H2O (R04212, EC 6.3.5.6). Catalysed by aspartyl-tRNA(Asn)/glutamyl-tRNA(Gln) amidotransferase subunit A: gatA (AWQ21_04480); aspartyl-tRNA(Asn)/glutamyl-tRNA(Gln) amidotransferase subunit B: AWQ21_11800; aspartyl-tRNA(Asn)/glutamyl-tRNA(Gln) amidotransferase subunit C: AWQ21_08430.
L-Cysteine => L-Cysteinyl-tRNA(Cys). ATP + L-Cysteine + tRNA(Cys) <=> AMP + Diphosphate + L-Cysteinyl-tRNA(Cys) (R03650, EC 6.1.1.16). Catalysed by cysteinyl-tRNA synthetase: AWQ21_14445.
Glutaminyl-tRNA => L-Glutamyl-tRNA(Gln). Glutaminyl-tRNA + L-Glutamate + Orthophosphate + ADP <=> L-Glutamyl-tRNA(Gln) + L-Glutamine + ATP + H2O (R03905, EC 6.3.5.7). Catalysed by aspartyl-tRNA(Asn)/glutamyl-tRNA(Gln) amidotransferase subunit A: gatA; aspartyl-tRNA(Asn)/glutamyl-tRNA(Gln) amidotransferase subunit B: AWQ21_11800; aspartyl-tRNA(Asn)/glutamyl-tRNA(Gln) amidotransferase subunit C: AWQ21_08430.
Glycine => Glycyl-tRNA(Gly). ATP + Glycine + tRNA(Gly) <=> AMP + Diphosphate + Glycyl-tRNA(Gly) (R03654, EC 6.1.1.14). Catalysed by glycyl-tRNA synthetase alpha chain: AWQ21_02030; glycyl-tRNA synthetase beta chain: AWQ21_12255.
L-Histidine => L-Histidyl-tRNA(His). ATP + L-Histidine + tRNA(His) <=> AMP + Diphosphate + L-Histidyl-tRNA(His) (R03655, EC 6.1.1.21). Catalysed by histidyl-tRNA synthetase: AWQ21_13155.
L-Isoleucine => L-Isoleucyl-tRNA(Ile). ATP + L-Isoleucine + tRNA(Ile) <=> AMP + Diphosphate + L-Isoleucyl-tRNA(Ile) (R03656, EC 6.1.1.5). Catalysed by isoleucyl-tRNA synthetase: AWQ21_09710.
L-Leucine => L-Leucyl-tRNA. ATP + L-Leucine + tRNA(Leu) <=> AMP + Diphosphate + L-Leucyl-tRNA (R03657, EC 6.1.1.4). Catalysed by leucyl-tRNA synthetase: AWQ21_07710.
L-Lysine => L-Lysyl-tRNA. ATP + L-Lysine + tRNA(Lys) <=> AMP + Diphosphate + L-Lysyl-tRNA (R03658, EC 6.1.1.6). Catalysed by lysyl-tRNA synthetase, class II: AWQ21_00165.
L-Methionine => L-Methionyl-tRNA. ATP + L-Methionine + tRNA(Met) <=> AMP + Diphosphate + L-Methionyl-tRNA (R03659, EC 6.1.1.10). Catalysed by methionyl-tRNA synthetase: AWQ21_13750.
L-Methionyl-tRNA + 10-Formyltetrahydrofolate <=> Tetrahydrofolate + N-Formylmethionyl-tRNA (R03940, EC 2.1.2.9). Catalysed by methionyl-tRNA formyltransferase: AWQ21_08095.
L-Phenylalanine => L-Phenylalanyl-tRNA(Phe). ATP + L-Phenylalanine + tRNA(Phe) <=> AMP + Diphosphate + L-Phenylalanyl-tRNA(Phe) (R03660, EC 6.1.1.20). Catalysed by phenylalanyl-tRNA synthetase alpha chain: AWQ21_02820; phenylalanyl-tRNA synthetase beta chain: AWQ21_02350.
L-Proline => L-Prolyl-tRNA(Pro). ATP + L-Proline + tRNA(Pro) <=> AMP + Diphosphate + L-Prolyl-tRNA(Pro) (R03661, EC 6.1.1.15). Catalysed by prolyl-tRNA synthetase: AWQ21_08105.
L-Serine => L-Seryl-tRNA(Ser). ATP + L-Serine + tRNA(Ser) <=> AMP + Diphosphate + L-Seryl-tRNA(Ser) (R03662, EC 6.1.1.11). Catalysed by seryl-tRNA synthetase: AWQ21_12905.
L-Threonine => L-Threonyl-tRNA(Thr). ATP + L-Threonine + tRNA(Thr) <=> AMP + Diphosphate + L-Threonyl-tRNA(Thr) (R03663, EC 6.1.1.3). Catalysed by threonyl-tRNA synthetase: AWQ21_03275.
L-Tryptophan => L-Tryptophanyl-tRNA(Trp). ATP + L-Tryptophan + tRNA(Trp) <=> AMP + Diphosphate + L-Tryptophanyl-tRNA(Trp) (R03664, EC 6.1.1.2). Catalysed by tryptophanyl-tRNA synthetase: AWQ21_00175.
L-Valine => L-Valyl-tRNA(Val). ATP + L-Valine + tRNA(Val) <=> AMP + Diphosphate + L-Valyl-tRNA(Val) (R03665, EC 6.1.1.9). Catalysed by valyl-tRNA synthetase: AWQ21_06590.
L-Aspartate => L-Aspartyl-tRNA(Asp). tRNA(Asp) + L-Aspartate + ATP <=> L-Aspartyl-tRNA(Asp) + Diphosphate + AMP (R05577, EC 6.1.1.12). Catalysed by aspartyl-tRNA synthetase: AWQ21_02190.
L-Glutamate => L-Glutamyl-tRNA(Glu). tRNA(Glu) + L-Glutamate + ATP <=> L-Glutamyl-tRNA(Glu) + Diphosphate + AMP (R05578, EC 6.1.1.17). Catalysed by glutamyl-tRNA synthetase: AWQ21_07070.
L-Serine => L-Seryl-tRNA(Sec). ATP + L-Serine + tRNA(Sec) <=> AMP + Diphosphate + L-Seryl-tRNA(Sec) (R08218, EC 6.1.1.11). Catalysed by seryl-tRNA synthetase: AWQ21_12905.

[Other genes on the map]
AWQ21_01215: tRNA-Ala [K14218]
AWQ21_01270: tRNA-Ala [K14218]
AWQ21_07085: tRNA-Ala [K14218]
AWQ21_14030: tRNA-Ala [K14218]
AWQ21_03195: tRNA-Arg [K14219]
AWQ21_11260: tRNA-Arg [K14219]
AWQ21_13070: tRNA-Arg [K14219]
AWQ21_10755: tRNA-Asn [K14220]
AWQ21_00500: tRNA-Asp [K14221]
AWQ21_09130: tRNA-Cys [K14222]
AWQ21_06775: tRNA-Gln [K14223]
AWQ21_13590: tRNA-Glu [K14224]
AWQ21_00685: tRNA-Gly [K14225]
AWQ21_10650: tRNA-Gly [K14225]
AWQ21_11315: tRNA-Gly [K14225]
AWQ21_05880: tRNA-His [K14226]
AWQ21_07080: tRNA-Ile [K14227]
AWQ21_14035: tRNA-Ile [K14227]
AWQ21_01145: tRNA-Leu [K14228]
AWQ21_05615: tRNA-Leu [K14228]
AWQ21_08135: tRNA-Leu [K14228]
AWQ21_10630: tRNA-Leu [K14228]
AWQ21_13680: tRNA-Leu [K14228]
AWQ21_10590: tRNA-Lys [K14229]
AWQ21_04880: tRNA-Met [K14230]
AWQ21_06630: tRNA-Met [K14230]
AWQ21_09540: tRNA-Met [K14230]
AWQ21_06330: tRNA-Phe [K14231]
AWQ21_02865: tRNA-Pro [K14232]
AWQ21_03935: tRNA-Pro [K14232]
AWQ21_08280: tRNA-Pro [K14232]
AWQ21_03260: tRNA-Ser [K14233]
AWQ21_05640: tRNA-Ser [K14233]
AWQ21_10765: tRNA-Ser [K14233]
AWQ21_00930: tRNA-Thr [K14234]
AWQ21_02310: tRNA-Thr [K14234]
AWQ21_11865: tRNA-Thr [K14234]
AWQ21_04445: tRNA-Trp [K14235]
AWQ21_02305: tRNA-Tyr [K14236]
AWQ21_08680: tRNA-Val [K14237]
AWQ21_13470: tRNA-Val [K14237]
